Pathway: Pantothenate and CoA biosynthesis - Streptococcus gallolyticus subsp. gallolyticus ATCC BAA-2069
KEGG pathway sgg00770
Organism: Streptococcus gallolyticus subsp. gallolyticus ATCC BAA-2069 (Prokaryotes > Bacteria > Bacilli > Streptococcus)
Derived from the reference map by orthology, which does not show that the pathway is active here.
Only part of this genome's gene assignments is listed here.
Class: Metabolism > Metabolism of cofactors and vitamins

Pantothenate biosynthesis, valine/L-aspartate => pantothenate (module M00119, complete in this genome):
1) L-Valine <=> 3-Methyl-2-oxobutanoic acid. L-Valine + 2-Oxoglutarate <=> 3-Methyl-2-oxobutanoic acid + L-Glutamate (R01214, EC 2.6.1.42). Catalysed by branched-chain amino acid aminotransferase: ilvE (SGGBAA2069_c09540).
2) 3-Methyl-2-oxobutanoic acid => 2-Dehydropantoate. 5,10-Methylenetetrahydrofolate + 3-Methyl-2-oxobutanoic acid + H2O <=> Tetrahydrofolate + 2-Dehydropantoate (R01226, EC 2.1.2.11). Catalysed by 3-methyl-2-oxobutanoate hydroxymethyltransferase: panB (SGGBAA2069_c01790).
3) 2-Dehydropantoate <=> (R)-Pantoate. (R)-Pantoate + NADP+ <=> 2-Dehydropantoate + NADPH + H+ (R02472, EC 1.1.1.169). Catalysed by 2-dehydropantoate 2-reductase: panE (SGGBAA2069_c02470).
4) New starting compound: L-Aspartate => beta-Alanine. L-Aspartate <=> beta-Alanine + CO2 (R00489, EC 4.1.1.11). Catalysed by aspartate 1-decarboxylase: panD (SGGBAA2069_c01770).
5) (R)-Pantoate + beta-Alanine => Pantothenate. ATP + (R)-Pantoate + beta-Alanine <=> AMP + Diphosphate + Pantothenate (R02473, EC 6.3.2.1). Catalysed by pantoate--beta-alanine ligase: panC (SGGBAA2069_c01780).

Coenzyme A biosynthesis, pantothenate => CoA (module M00120, complete in this genome):
1) Pantothenate => D-4'-Phosphopantothenate. ATP + Pantothenate <=> ADP + D-4'-Phosphopantothenate (R03018, EC 2.7.1.33). Catalysed by type I pantothenate kinase: coaA (SGGBAA2069_c11270).
2) D-4'-Phosphopantothenate => (R)-4'-Phosphopantothenoyl-L-cysteine. CTP + D-4'-Phosphopantothenate + L-Cysteine <=> CMP + Diphosphate + (R)-4'-Phosphopantothenoyl-L-cysteine (R04231, EC 6.3.2.5). Catalysed by phosphopantothenate---cysteine ligase (CTP): dpfB (SGGBAA2069_c11070).
3) (R)-4'-Phosphopantothenoyl-L-cysteine => Pantetheine 4'-phosphate. (R)-4'-Phosphopantothenoyl-L-cysteine <=> Pantetheine 4'-phosphate + CO2 (R03269, EC 4.1.1.36). Catalysed by phosphopantothenoylcysteine decarboxylase: dfp (SGGBAA2069_c11080).
4) Pantetheine 4'-phosphate <=> Dephospho-CoA. ATP + Pantetheine 4'-phosphate <=> Diphosphate + Dephospho-CoA (R03035, EC 2.7.7.3). Catalysed by pantetheine-phosphate adenylyltransferase: coaD1 (SGGBAA2069_c04720).
5) Dephospho-CoA => CoA. ATP + Dephospho-CoA <=> ADP + CoA (R00130, EC 2.7.1.24). Catalysed by dephospho-CoA kinase: coaE (SGGBAA2069_c16540).

Further reactions:
  CoA + Apo-[acyl-carrier protein] => Acyl-carrier protein + Adenosine 3',5'-bisphosphate. CoA + Apo-[acyl-carrier protein] <=> Adenosine 3',5'-bisphosphate + Acyl-carrier protein (R01625, EC 2.7.8.7). Catalysed by holo-[acyl-carrier protein] synthase: acpS (SGGBAA2069_c18410).
  Pyruvate => (S)-2-Acetolactate. (S)-2-Acetolactate + CO2 <=> 2 Pyruvate (R00226, EC 2.2.1.6). Catalysed by acetolactate synthase I/III small subunit: ilvH (SGGBAA2069_c02940).
  (S)-2-Acetolactate => (R)-2,3-Dihydroxy-3-methylbutanoate. (R)-2,3-Dihydroxy-3-methylbutanoate + NADP+ <=> (S)-2-Acetolactate + NADPH + H+ (R04439, EC 1.1.1.86). Catalysed by ketol-acid reductoisomerase: ilvC (SGGBAA2069_c02950).
  (R)-2,3-Dihydroxy-3-methylbutanoate => 3-Methyl-2-oxobutanoic acid. (R)-2,3-Dihydroxy-3-methylbutanoate <=> 3-Methyl-2-oxobutanoic acid + H2O (R04441, EC 4.2.1.9). Catalysed by dihydroxy-acid dehydratase: ilvD (SGGBAA2069_c02920).
  Pantetheine => Pantetheine 4'-phosphate. ATP + Pantetheine <=> ADP + Pantetheine 4'-phosphate (R02971, EC 2.7.1.33). Catalysed by type I pantothenate kinase: coaA.
  N-((R)-Pantothenoyl)-L-cysteine => (R)-4'-Phosphopantothenoyl-L-cysteine. ATP + N-((R)-Pantothenoyl)-L-cysteine <=> ADP + (R)-4'-Phosphopantothenoyl-L-cysteine (R04391, EC 2.7.1.33). Catalysed by type I pantothenate kinase: coaA.

Modules complete in this genome:
  Valine/isoleucine biosynthesis, pyruvate => valine / 2-oxobutanoate => isoleucine (M00019)
  Pantothenate biosynthesis, valine/L-aspartate => pantothenate (M00119)
  Coenzyme A biosynthesis, pantothenate => CoA (M00120)
